Organism: Bos taurus
Category: Metabolite Pathway / Metabolic
Propagated by homology from SMP0020739

Description
A triglyceride (TG, triacylglycerol, TAG, or triacylglyceride) is an ester derived from glycerol and three fatty acids. Triglycerides are the main constituents of body fat in humans and other animals, as well as vegetable fat. They are also present in the blood to enable the bidirectional transference of adipose fat and blood glucose from the liver, and are a major component of human skin oils. (Wikipedia) De novo biosynthesis of triglycerides is also known as the phosphatidic acid pathway, and it is mainly associated with the liver and adipose tissue. All membrane-localized enzymes are coloured dark green in the image. First, dihydroxyacetone phosphate (or glycerone phosphate) from glycolysis is used by the cytosolic enzyme glycerol-3-phosphate dehydrogenase [NAD(+)] to synthesize sn-glycerol 3-phosphate. Second, the mitochondrial outer membrane enzyme glycerol-3-phosphate acyltransferase esterifies an acyl-group to the sn-1 position of sn-glycerol 3-phosphate to form 1-acyl-sn-glycerol 3-phosphate (lysophosphatidic acid or LPA). The next three steps are localized to the endoplasmic reticulum membrane. The enzyme 1-acyl-sn-glycerol-3-phosphate acyltransferase converts LPA into phosphatidic acid (1,2-diacyl-sn-glycerol 3-phosphate) by esterifying an acyl-group to the sn-2 position of the glycerol backbone. Next, magnesium-dependent phosphatidate phosphatase catalyzes the conversion of phosphatidic acid into diacylglycerol. Last, the enzyme diacylglycerol O-acyltransferase synthesizes triacylglycerol from diacylglycerol and a fatty acyl-CoA.

Reactions among these elements
1. Dihydroxyacetone phosphate + NADH => Glycerol 3-phosphate + NAD; catalyst: Glycerol-3-phosphate dehydrogenase [NAD(+)], cytoplasmic (GPD1)
2. Myristoleoyl-CoA + Glycerol 3-phosphate => Coenzyme A + LysoPA(14:1(9Z)/0:0); catalyst: Glycerol-3-phosphate acyltransferase (GNPAT)
3. LysoPA(14:1(9Z)/0:0) + Docosanoyl-CoA => Coenzyme A + PA(14:1(9Z)/22:0); catalyst: 1-Acyl-sn-glycerol-3-phosphate acyltransferase (AGPAT1)
4. PA(14:1(9Z)/22:0) + Water => DG(14:1(9Z)/22:0/0:0) + Phosphate; catalyst: Phosphatidate phosphatase
5. DG(14:1(9Z)/22:0/0:0) + Myristoleoyl-CoA => TG(14:1(9Z)/22:0/14:1(9Z)) + Coenzyme A; catalyst: Diacylglycerol O-acyltransferase

Proteins
Glycerol-3-phosphate dehydrogenase [NAD(+)], cytoplasmic (GPD1, Q5EA88)

Metabolites
Coenzyme A; DG(14:1(9Z)/22:0/0:0); Dihydroxyacetone phosphate; Docosanoyl-CoA; Glycerol 3-phosphate; Hydrogen Ion; LysoPA(14:1(9Z)/0:0); Myristoleoyl-CoA; NAD; NADH; PA(14:1(9Z)/22:0); Phosphate; TG(14:1(9Z)/22:0/14:1(9Z)); Water

References
PMID 16305752, PMID 16276094, PMID 11860120, PMID 19393038, PMID 11827942, PMID 12077321

Pathway: De Novo Triacylglycerol Biosynthesis TG(14:1(9Z)/22:0/14:1(9Z)) (SMP0154196)